Nitrogen cycle - Rhodothermus marinus SG0.5JP17-172
KEGG pathway rmg01310
Organism: Rhodothermus marinus SG0.5JP17-172 (Prokaryotes > Bacteria > Rhodothermota > Rhodothermus)
Genes are placed on KEGG's reference pathway by orthology. The organism may not use every step.
Class: Pathway map

This map is essentially the same as map00910 Nitrogen metabolism, but an emphasis here is how chemical compounds are transformed as a biogeochemical cycle and how different microorganisms are involved in specific transformation processes represented by KEGG module M numbers. They include: nitrogen fixation of converting atmospheric nitrogen to ammonia by diazotrophs, such as Rhizobium and Klebsiella, nitrification or oxidation of ammonia to nitrite and nitrate by denitrifying bacteria, such as Nitrosospira, denitrification or reduction of nitrate ultimately to molecular nitrogen by denitrifying bacteria, such as Pseudomonas, dissimilatory nitrate reduction from nitrate to ammonia by many bacteria including Enterobacteria, and annamox or anaerobic ammonium oxidation for conversion of nitrite and ammonium ion directly to molecular nitrogen by certain Planctomycetota. In the nitrogen cycle, eukaryotes are involved only in the energy-consuming assimilatory nitrate reduction. More details of organism groups responsible for each transformation step can be viewed from Taxonomy mapping.

Denitrification, nitrate => nitrogen (module M00529, partly present):
1. Nitrate => Nitrite. Nitrite + Acceptor + H2O <=> Nitrate + Reduced acceptor (R00798, EC 1.7.99.-). Catalysed by nitrate reductase (cytochrome): Rhom172_0412.
Alternative to step 1: Nitrate => Nitrite. 2 Ferrocytochrome + Nitrate <=> 2 Ferricytochrome + Nitrite + H2O (R03071, EC 1.9.6.1). Catalysed by nitrate reductase (cytochrome): Rhom172_0412.
2. Nitrite => Nitric oxide. Nitric oxide + H2O + Ferricytochrome c <=> Nitrite + Ferrocytochrome c + H+ (R00783, EC 1.7.2.1). Catalysed by nitrite reductase (NO-forming): Rhom172_1606. Alternatively: Nitric oxide + H2O + Oxidized azurin <=> Nitrite + Reduced azurin + H+ (R00785, EC 1.7.2.1). Catalysed by nitrite reductase (NO-forming): Rhom172_1606.
3. Nitric oxide => Nitrous oxide. Reaction R00294. No gene is listed for this step.
4. Nitrous oxide => Nitrogen. Nitrogen + 2 Ferricytochrome c + H2O <=> Nitrous oxide + 2 Ferrocytochrome c + 2 H+ (R02804, EC 1.7.2.4). Catalysed by nitrous-oxide reductase: Rhom172_0852.

Further reactions:
Nitrite => Ammonia. Ammonia + 2 H2O + 6 Oxidized ferredoxin <=> Nitrite + 6 Reduced ferredoxin + 6 H+ (R00790, EC 1.7.7.1). Catalysed by ferredoxin-nitrite reductase: Rhom172_2354.
Nitrite => Ammonia. Ammonia + 2 H2O + 6 Ferricytochrome c <=> Nitrite + 6 Ferrocytochrome c + 6 H+ (R05712, EC 1.7.2.2). Catalysed by cytochrome c nitrite reductase small subunit: Rhom172_0413.
